One subsystem of MODELRICHARDS 2016 (fcentler/microbialSim), a genome-scale metabolic model of an organism or community that the file does not name: 28 reactions and 20 genes.

1. precorrin-6Y:NADP+ oxidoreductase, EC 1.3.1.54
   NADP + Precorrin 6B ⇌ H+ + Precorrin 6A + NADPH  (cytosol)
   Genes: MMP0599

2. Nicotinate-nucleotide:dimethylbenzimidazole, EC 2.4.2.21
   Dimethylbenzimidazole + Nicotinate ribonucleotide ⇌ H+ + Niacin + alpha-Ribazole 5'-phosphate  (cytosol)
   Genes: MMP0338

3. alpha-ribazole 5-phosphate phosphatase, EC 3.1.3.73
   H2O + alpha-Ribazole 5'-phosphate → H+ + Phosphate + alpha-Ribazole  (cytosol)

4. Adenosylcobalamin 5'-phosphate synthase, EC 2.7.8.26
   Adenosylcobinamide-GDP + alpha-Ribazole → GMP + Calomide  (cytosol)
   Genes: MMP0938

5. sirohydrochlorin cobalt-lyase, EC 4.99.1.3
   Sirohydrochlorin + Co2+ + H2 ⇌ Cobalt-precorrin 2  (cytosol)
   Genes: MMP0164

6. S-adenosyl-L-methionine:cobalt-factor-II C20-methyltransferase, EC 2.1.1.151
   S-Adenosyl-L-methionine + Cobalt-precorrin 2 ⇌ H+ + S-Adenosyl-homocysteine + Cobalt-precorrin 3  (cytosol)
   Genes: MMP0319

7. S-Adenosyl-L-methionine:precorrin-4 C20-methyltransferase, EC 2.1.1.130
   H+ + Precorrin 2 + S-Adenosyl-L-methionine ⇌ S-Adenosyl-homocysteine + Precorrin 3A  (cytosol)
   Genes: MMP0319

8. rxn07589, EC 2.1.1.196
   S-Adenosyl-L-methionine + Cobalt-precorrin 7 ⇌ CO2 + S-Adenosyl-homocysteine + Cobalt-precorrin 8  (cytosol)
   Genes: MMP1221

9. rxn07587, EC 2.1.1.195
   Cobalt-precorrin 5B + S-Adenosyl-L-methionine ⇌ H+ + S-Adenosyl-homocysteine + Cobalt-precorrin 6  (cytosol)
   Genes: MMP1203

10. S-Adenosyl-L-methionine:1-precorrin-6Y C5,15-methyltransferase, EC 2.1.1.132
   Precorrin 6B + 2 S-Adenosyl-L-methionine ⇌ 2 H+ + CO2 + 2 S-Adenosyl-homocysteine + Precorrin 8  (cytosol)
   Genes: MMP1227 or MMP1221

11. S-adenosyl-L-methionine:precorrin-4 C11 methyltransferase, EC 2.1.1.133
   S-Adenosyl-L-methionine + Precorrin 4 ⇌ H+ + S-Adenosyl-homocysteine + Precorrin 5  (cytosol)
   Genes: MMP1662

12. S-Adenosyl-L-methionine:uroporphyrin-III C-methyltransferase, EC 2.1.1.107
   2 S-Adenosyl-L-methionine + UroporphyrinogenIII ⇌ 2 H+ + 2 S-Adenosyl-homocysteine + Precorrin 2  (cytosol)
   Genes: MMP0966

13. rxn07588, EC 2.1.1.-, 2.1.1.132
   S-Adenosyl-L-methionine + Cobalt-precorrin 6B ⇌ H+ + S-Adenosyl-homocysteine + Cobalt-precorrin 7  (cytosol)
   Genes: MMP1227

14. cobalt-precorrin-4 methyltransferase, EC 2.1.1.133
   S-Adenosyl-L-methionine + Cobalt-precorrin 4 ⇌ Cobalt-precorrin 5 + S-Adenosyl-homocysteine  (cytosol)
   Genes: MMP1662

15. S-Adenosyl-L-methionine:precorrin-3B C17-methyltransferase, EC 2.1.1.131
   S-Adenosyl-L-methionine + Precorrin 3B ⇌ 2 H+ + S-Adenosyl-homocysteine + Precorrin 4  (cytosol)
   Genes: MMP0953

16. precorrin-3B C17-methyltransferase, EC 2.1.1.131
   S-Adenosyl-L-methionine + Cobalt-precorrin 3 ⇌ H+ + S-Adenosyl-homocysteine + Cobalt-precorrin 4  (cytosol)
   Genes: MMP0953

17. rxn07586, EC 3.7.1.12
   H2O + Cobalt-precorrin 5 ⇌ H+ + Cobalt-precorrin 5B + Acetaldehyde  (cytosol)
   Genes: MMP1591

18. precorrin-6A reductase, EC 1.3.1.54
   H+ + NADPH + Cobalt-precorrin 6 ⇌ NADP + Cobalt-precorrin 6B  (cytosol)
   Genes: MMP0599

19. precorrin-8X methylmutase, EC 5.4.1.2
   Cobalt-precorrin 8 ⇌ Cobyrinate  (cytosol)
   Genes: MMP0330

20. rxn06979, EC 6.3.1.-
   2 H2O + 2 ATP + 2 L-Glutamine + Cobyrinate ⇌ 2 H+ + 2 Phosphate + 2 ADP + 2 L-Glutamate + Cob(II)yrinate diamide  (cytosol)
   Genes: MMP1478 or MMP1477 or MMP0028

21. Hydrogenobyrinate  <=> Hydrogenobyrinate a,c diamide
   H2O + 2 ATP + 2 L-Glutamine + Hydrogenobyrinate ⇌ 2 ADP + PPi + 2 L-Glutamate + Hydrogenobyrinate diamide  (cytosol)
   Genes: MMP1478 or MMP1477 or MMP0028

22. cob(II)yrinic acid-a,c-diamide:FMN oxidoreductase, EC 1.16.8.1
   2 Cob(II)yrinate diamide + FMNH2 → 2 H+ + FMN + 2 Cob(I)yrinate diamide  (cytosol)
   Genes: MMP0115

23. L-threonine-O-3-phosphate carboxy-lyase, EC 4.1.1.81
   H+ + L-Threonine phosphate → CO2 + (R)-1-Aminopropan-2-yl phosphate  (cytosol)
   Genes: MMP0231

24. ATP:cobinamide Cobeta-adenosyltransferase, EC 2.5.1.17
   ATP + H2 + Cobinamide → 2 H+ + Triphosphate + Adenosyl cobinamide  (cytosol)

25. Adenosyl cobinamide kinase, EC 2.7.1.156
   ATP + Adenosyl cobinamide → H+ + ADP + Adenosyl cobinamide phosphate  (cytosol)

26. Adenosyl cobinamide phosphate guanyltransferase, EC 2.7.7.62
   H+ + GTP + Adenosyl cobinamide phosphate → PPi + Adenosylcobinamide-GDP  (cytosol)

27. adenosylcobyric acid:(R)-1-aminopropan-2-ol ligase (ADP-forming), EC 6.3.1.10
   H+ + Phosphate + ADP + Adenosyl cobinamide → ATP + Adenosylcobyric acid + 1-Aminopropan-2-ol  (cytosol)
   Genes: MMP0951

28. adenosylcobyric acid synthase (glutamine-hydrolysing), EC 6.3.5.10
   4 H2O + 4 ATP + 4 L-Glutamine + Adenosyl cobyrinate diamide → 4 H+ + 4 Phosphate + 4 ADP + 4 L-Glutamate + Adenosylcobyric acid  (cytosol)
   Genes: MMP1215

Subsystem: Coenzyme B12 Biosynthesis